Lactobacillus crispatus strain UMNLC21 (Tjmoutinho/Lactobacillus): One carbon pool by folate
Organism: Lactobacillus crispatus
8 reactions and 5 genes.
The model file names no subsystems; reactions are grouped by the subsystem or pathway that their identifiers have in BiGG, VMH, KEGG or MetaCyc, so a group may be only a fragment of its pathway.

1. 5,10-methylenetetrahydrofolate:NADP+ oxidoreductase, EC 1.5.1.5
   NADP + 5-10-Methylenetetrahydrofolate ⇌ NADPH + 5-10-Methenyltetrahydrofolate  (cytosol)
   Genes: 47770__SBML_DOTUSBML_DOT__peg_._230 and 47770__SBML_DOTUSBML_DOT__peg_._230

2. 5,10-Methenyltetrahydrofolate 5-hydrolase(decyclizing), EC 3.5.4.9
   H2O + 5-10-Methenyltetrahydrofolate ⇌ H+ + 10-Formyltetrahydrofolate  (cytosol)
   Genes: 47770__SBML_DOTUSBML_DOT__peg_._739 or (47770__SBML_DOTUSBML_DOT__peg_._230 and 47770__SBML_DOTUSBML_DOT__peg_._230)

3. Formate:tetrahydrofolate ligase (ADP-forming), EC 6.3.4.3
   ATP + Formate + Tetrahydrofolate ⇌ ADP + Phosphate + 10-Formyltetrahydrofolate  (cytosol)
   Genes: 47770__SBML_DOTUSBML_DOT__peg_._739

4. 5-Formyltetrahydrofolate:L-glutamate N-formiminotransferase, EC 2.1.2.5
   L-Glutamate + 5-Formyltetrahydrofolate ⇌ H+ + Tetrahydrofolate + N-Formyl-L-glutamate  (cytosol)
   Genes: 47770__SBML_DOTUSBML_DOT__peg_._240

5. 5,6,7,8-Tetrahydrofolate:NADP+ oxidoreductase, EC 1.5.1.3
   NADP + Tetrahydrofolate ⇌ NADPH + H+ + Dihydrofolate  (cytosol)
   Genes: 47770__SBML_DOTUSBML_DOT__peg_._1957

6. Dihydrofolate:NADP+ oxidoreductase, EC 1.5.1.3
   NADP + Dihydrofolate ⇌ NADPH + H+ + Folate  (cytosol)
   Genes: 47770__SBML_DOTUSBML_DOT__peg_._1957

7. 5-Formyltetrahydrofolate cyclo-ligase (ADP-forming), EC 6.3.3.2
   ATP + 5-Formyltetrahydrofolate → ADP + Phosphate + 5-10-Methenyltetrahydrofolate  (cytosol)
   Genes: 47770__SBML_DOTUSBML_DOT__peg_._1415

8. 5-methyltetrahydrofolate:NADP+ oxidoreductase, EC 1.5.1.20
   NADPH + H+ + 5-10-Methylenetetrahydrofolate → NADP + 5-Methyltetrahydrofolate  (cytosol)

Genes: 47770__SBML_DOTUSBML_DOT__peg_._230, 47770__SBML_DOTUSBML_DOT__peg_._240, 47770__SBML_DOTUSBML_DOT__peg_._739, 47770__SBML_DOTUSBML_DOT__peg_._1415, 47770__SBML_DOTUSBML_DOT__peg_._1957